De Novo Triacylglycerol Biosynthesis TG(22:0/18:0/i-15:0) (SMP0109870, PW110913)

Organism: Bos taurus
Category: Metabolic

Summary
A triglyceride (TG, triacylglycerol, TAG, or triacylglyceride) is an ester derived from glycerol and three fatty acids. Triglycerides are the main constituents of body fat in humans and other animals, as well as vegetable fat. They are also present in the blood to enable the bidirectional transference of adipose fat and blood glucose from the liver, and are a major component of human skin oils (Wikipedia). De novo biosynthesis of triglycerides is also known as the phosphatidic acid pathway, and it is mainly associated with the liver and adipose tissue. All membrane-localized enzymes are coloured dark green in the image. First, dihydroxyacetone phosphate (or glycerone phosphate) from glycolysis is used by the cytosolic enzyme glycerol-3-phosphate dehydrogenase [NAD(+)] to synthesize sn-glycerol 3-phosphate. Second, the mitochondrial outer membrane enzyme glycerol-3-phosphate acyltransferase esterifies an acyl-group to the sn-1 position of sn-glycerol 3-phosphate to form 1-acyl-sn-glycerol 3-phosphate (lysophosphatidic acid or LPA). The next three steps are localized to the endoplasmic reticulum membrane. The enzyme 1-acyl-sn-glycerol-3-phosphate acyltransferase converts LPA into phosphatidic acid (1,2-diacyl-sn-glycerol 3-phosphate) by esterifying an acyl-group to the sn-2 position of the glycerol backbone. Next, magnesium-dependent phosphatidate phosphatase catalyzes the conversion of phosphatidic acid into diacylglycerol. Last, the enzyme diacylglycerol O-acyltransferase synthesizes triacylglycerol from diacylglycerol and a fatty acyl-CoA.

Proteins
Glycerol-3-phosphate dehydrogenase [NAD(+)], cytoplasmic (GPD1, Q5EA88); Dihydroxyacetone phosphate acyltransferase (GNPAT, A4IF87); Lipin 1 (LPIN1, E1BPE8); Diacylglycerol O-acyltransferase 1 (DGAT1, Q8MK44); 1-acyl-sn-glycerol-3-phosphate acyltransferase alpha (AGPAT1, Q95JH2)

Metabolites
Coenzyme A; DG(22:0/18:0/0:0); Dihydroxyacetone phosphate; Docosanoyl-CoA; Glycerol 3-phosphate; Hydrogen Ion; Isopentadecanoyl-CoA; LPA(22:0/0:0); NAD; NADH; PA(22:0/18:0); Phosphate; Stearoyl-CoA; TG(22:0/18:0/i-15:0); Water

Steps
1. NADH + Dihydroxyacetone phosphate + Hydrogen Ion => NAD + Glycerol 3-phosphate; catalyst: Glycerol-3-phosphate dehydrogenase [NAD(+)], cytoplasmic (GPD1)
2. Docosanoyl-CoA + Glycerol 3-phosphate => Coenzyme A + LPA(22:0/0:0); catalyst: Dihydroxyacetone phosphate acyltransferase (GNPAT)
3. Transport: LPA(22:0/0:0) [Mitochondrial Outer Membrane] => LPA(22:0/0:0) [Endoplasmic Reticulum Membrane]
4. Stearoyl-CoA + LPA(22:0/0:0) => Coenzyme A + PA(22:0/18:0); catalyst: 1-acyl-sn-glycerol-3-phosphate acyltransferase alpha (AGPAT1)
5. Water + PA(22:0/18:0) => DG(22:0/18:0/0:0) + Phosphate; catalyst: Lipin 1 (LPIN1)
6. Isopentadecanoyl-CoA + DG(22:0/18:0/0:0) => Coenzyme A + TG(22:0/18:0/i-15:0); catalyst: Diacylglycerol O-acyltransferase 1 (DGAT1)

Linked pathways
Glycolysis via Dihydroxyacetone phosphate